Path2Models BMID000000140486: Thiamine metabolism
Organism: Legionella pneumophila (strain Lens)
10 reactions and 6 genes.
The model assigns no subsystems; reactions are grouped by the KEGG pathway of their KEGG reaction, so a group may be only a fragment of its pathway. Arrows are two-way because the pipeline did not curate directions.

reaction | equation | compartment | EC | gene rule | PMID
MNXR55955_i: ATP:thiamine-diphosphate phosphotransferase | Thiamin triphosphate + ADP <-> ATP + Thiamine diphosphate | intracellular | 2.7.4.15, 2.7.6.2 | lpl2418 | -
MNXR55959_i: ATP:thiamin-phosphate phosphotransferase | ATP + thiamine(1+) monophosphate(2-) <-> ADP + Thiamine diphosphate | intracellular | 2.7.4.16 | lpl0765 | -
MNXR59170_i: ATP:thiamine diphosphotransferase | H(+) + AMP + Thiamine diphosphate <-> ATP + Thiamine | intracellular | 2.7.6.2 | lpl2418 | -
MNXR55934_i: Thiamin diphosphate phosphohydrolase | H2O + Thiamine diphosphate <-> H(+) + thiamine(1+) monophosphate(2-) + phosphate | intracellular | 3.6.1.15 | lpl0765 | -
MNXR55960_i: 2-methyl-4-amino-5-hydroxymethylpyrimidine-diphosphate:4-methyl-5-(2-phosphoethyl)-thiazole 2-methyl-4-aminopyridine-5-methenyltransferase | H(+) + 2-Methyl-4-amino-5-hydroxymethylpyrimidine diphosphate + 4-methyl-5-(2-phosphonatooxyethyl)thiazole(2-) <-> diphosphate(3-) + thiamine(1+) monophosphate(2-) | intracellular | 2.5.1.3 | lpl1457 | -
MNXR55944_i: Thiamin-triphosphate phosphohydrolase | Thiamin triphosphate + H2O <-> H(+) + Thiamine diphosphate + phosphate | intracellular | 3.6.1.28 | lpl2418 | -
MNXR17317_i: glycine oxidase | 2-iminoacetate <-> glycine | intracellular | 1.4.3.19 | lpl1460 | -
MNXR48815_i: L-cysteine:[ThiI] sulfurtransferase | L-cysteine zwitterion + [Enzyme]-cysteine <-> L-alanine zwitterion + [Enzyme]-S-sulfanylcysteine | intracellular | 2.8.1.7 | lpl0639 or lpl1710 | -
MNXR55840_i: ATP:4-amino-2-methyl-5-phosphomethylpyrimidine phosphotransferase | 2-Methyl-4-amino-5-hydroxymethylpyrimidine diphosphate + ADP <-> ATP + 4-amino-2-methyl-5-phosphonatomethylpyrimidine(2-) | intracellular | 2.7.4.7 | lpl1457 | -
MNXR2985_i: ATP:4-amino-5-hydroxymethyl-2-methylpyrimidine 5-phosphotransferase | H(+) + ADP + 4-amino-2-methyl-5-phosphonatomethylpyrimidine(2-) <-> ATP + 4-amino-5-hydroxymethyl-2-methylpyrimidine | intracellular | 2.7.1.49 | lpl1457 | -